Organism: Homo sapiens
Category: Metabolic

## Summary
A triglyceride (TG, triacylglycerol, TAG, or triacylglyceride) is an ester derived from glycerol and three fatty acids. Triglycerides are the main constituents of body fat in humans and other animals, as well as vegetable fat. They are also present in the blood to enable the bidirectional transference of adipose fat and blood glucose from the liver, and are a major component of human skin oils. (Wikipedia) De novo biosynthesis of triglycerides is also known as the phosphatidic acid pathway, and it is mainly associated with the liver and adipose tissue. All membrane-localized enzymes are coloured dark green in the image. First, dihydroxyacetone phosphate (or glycerone phosphate) from glycolysis is used by the cytosolic enzyme glycerol-3-phosphate dehydrogenase [NAD(+)] to synthesize sn-glycerol 3-phosphate. Second, the mitochondrial outer membrane enzyme glycerol-3-phosphate acyltransferase esterifies an acyl-group to the sn-1 position of sn-glycerol 3-phosphate to form 1-acyl-sn-glycerol 3-phosphate (lysophosphatidic acid or LPA). The next three steps are localized to the endoplasmic reticulum membrane. The enzyme 1-acyl-sn-glycerol-3-phosphate acyltransferase converts LPA into phosphatidic acid (1,2-diacyl-sn-glycerol 3-phosphate) by esterifying an acyl-group to the sn-2 position of the glycerol backbone. Next, magnesium-dependent phosphatidate phosphatase catalyzes the conversion of phosphatidic acid into diacylglycerol. Last, the enzyme diacylglycerol O-acyltransferase synthesizes triacylglycerol from diacylglycerol and a fatty acyl-CoA.

## Reactions and transport
1. NADH + Dihydroxyacetone phosphate + Hydrogen Ion => NAD + Glycerol 3-phosphate; catalysed by Glycerol-3-phosphate dehydrogenase [NAD(+)], cytoplasmic (GPD1)
2. Glycerol 3-phosphate + Erucoyl-CoA => Coenzyme A + LPA(22:1(13Z)/0:0); catalysed by Glycerol-3-phosphate acyltransferase 1, mitochondrial (GPAM)
3. Eicosanoyl-CoA + LPA(22:1(13Z)/0:0) => Coenzyme A + PA(22:1(13Z)/20:0); catalysed by 1-acyl-sn-glycerol-3-phosphate acyltransferase alpha (AGPAT1)
4. Water + PA(22:1(13Z)/20:0) => DG(22:1(13Z)/20:0/0:0) + Phosphate; catalysed by Phosphatidate phosphatase LPIN1 (LPIN1)
5. DG(22:1(13Z)/20:0/0:0) + Docosadienoyl-CoA => Coenzyme A + TG(22:1(13Z)/20:0/22:2(13Z,16Z)); catalysed by Diacylglycerol O-acyltransferase 1 (DGAT1)

## Linked pathways
Glycolysis via Dihydroxyacetone phosphate

## Proteins
Glycerol-3-phosphate acyltransferase 1, mitochondrial (GPAM, Q9HCL2); Glycerol-3-phosphate dehydrogenase [NAD(+)], cytoplasmic (GPD1, P21695); 1-acyl-sn-glycerol-3-phosphate acyltransferase alpha (AGPAT1, Q99943); Diacylglycerol O-acyltransferase 1 (DGAT1, O75907); Phosphatidate phosphatase LPIN1 (LPIN1, Q14693)

## Metabolites
Coenzyme A; DG(22:1(13Z)/20:0/0:0); Dihydroxyacetone phosphate; Docosadienoyl-CoA; Eicosanoyl-CoA; Erucoyl-CoA; Glycerol 3-phosphate; Hydrogen Ion; LPA(22:1(13Z)/0:0); NAD; NADH; PA(22:1(13Z)/20:0); Phosphate; TG(22:1(13Z)/20:0/22:2(13Z,16Z)); Water

## References
PMID 18238778, PMID 21873652, PMID 16214399, PMID 8944226, PMID 24549054, PMID 7772607, PMID 14702039, PMID 17974005

Pathway: De Novo Triacylglycerol Biosynthesis TG(22:1(13Z)/20:0/22:2(13Z,16Z)) (SMP0023460, PW024335)